RU47_model (JuanJ092/RU47-modelos): Sulfur metabolism
Organism: an organism or community that the file does not name
7 reactions and 8 genes.
The model file names no subsystems; reactions are grouped by the subsystem or pathway that their identifiers have in BiGG, VMH, KEGG or MetaCyc, so a group may be only a fragment of its pathway.

reaction | equation | compartment | EC | gene rule | PMID
Adenosine 5'-phosphosulfate reductase; | Adenosine 5'-phosphosulfate + Reduced thioredoxin -> AMP + 2 H+ + Sulfite + Oxidized thioredoxin | cytosol | 1.8.4.10 | (WP_003206727.1 and WP_057715715.1) or (WP_057715715.1 and WP_090451668.1) or (WP_057715715.1 and WP_090457726.1) | -
Thiosulfate Reductase | Oxidized glutathione + Hydrogen sulfide + Sulfite -> 2 Reduced glutathione + Thiosulfate | cytosol | 2.8.1.3 | - | -
Adenosine 5  phosphosulfate reductase | Adenosine 5'-phosphosulfate + Glutaredoxin (reduced) -> AMP + Glutaredoxin (oxidized) + 2 H+ + Sulfite | cytosol | - | WP_057715715.1 or (WP_008047737.1 and WP_057715715.1) | -
FMNH2 dependent monooxygenase  pentanesulfonate | Reduced FMN + O2 + Pentanesulfonate -> FMN C17H19N4O9P + H2O + H+ + Pentanal + Sulfite | cytosol | - | WP_090452041.1 | -
FMNH2 dependent dimethylsulfone monooxygenase | Dimethyl sulfone + 2 Reduced FMN + 2 O2 -> Formaldehyde + 2 FMN C17H19N4O9P + 2 H2O + 5 H+ + Methanesulfonate | cytosol | - | WP_046043514.1 | -
FMNH2 dependent monooxygenase | Reduced FMN + O2 + Taurine -> Aminoacetaldehyde + FMN C17H19N4O9P + H2O + H+ + Sulfite | cytosol | - | WP_090452041.1 | -
Aminoacetaldehyde oxidation | Aminoacetaldehyde + H2O + NAD+ <-> Glycine + 2 H+ + NADH | cytosol | - | WP_090455100.1 | -